AGORA 1.03 Porphyromonas uenonis DSM 23387: Tryptophan metabolism
Organism: Porphyromonas uenonis DSM 23387
4 reactions and 2 genes.

reaction | equation | compartment | EC | gene rule | PMID
ACACT1r: Acetyl Coenzyme A C-Acetyltransferase | 2 Acetyl-CoA <=> Acetoacetyl-CoA + CoA | cytosol | 2.3.1.9 | - | -
ANS: anthranilate synthase | chorismate + L-glutamine => anthranilate + L-glutamate(1-) + H+ + pyruvate | cytosol | 4.1.3.27 | g.242244.CDS.1465 and unknown gene | -
ANS2: anthranilate synthase 2 | chorismate + Ammonium => anthranilate + H2O + H+ + pyruvate | cytosol | 4.1.3.27 | g.242244.CDS.1465 and unknown gene | -
TRPAS2i: Tryptophanase (L-tryptophan) irreversible | H2O + L-tryptophan => Indole + Ammonium + pyruvate | cytosol | - | g.242244.CDS.996 | -

Genes: g.242244.CDS.1465, g.242244.CDS.996